C_symbiosum (DriesClose/Validation-PaRMMoSaHN): 3-chlorocatechol degradation I (ortho)
Organism: an organism or community that the file does not name
11 reactions and 1 gene.

reaction | equation | compartment | EC | gene rule | PMID
rxn02970_c0: 2-Chloro-2,5-dihydro-5-oxofuran-2-acetate lyase (decyclizing) | 2-Chloro-5-oxo-2,5-dihydrofuran-2-acetate ⇌ H+ + 3-Chloro-cis,cis-muconate | cytosol | 5.5.1.7 | NOEMGP_17180 | -
rxn06910_c0: rxn06910 | 3-Chloro-cis,cis-muconate ⇌ Cl- + 4-Carboxymethylenebut-2-en-4-olide | cytosol | 5.5.1.7 | NOEMGP_17180 | -
rxn03693_c0: rxn03693 | Cl- + trans-2-Chlorodienelactone ⇌ 2,5-Dichloro-cis,cis-muconate | cytosol | 5.5.1.7 | NOEMGP_17180 | -
rxn04649_c0: 2-chloro-2,5-dihydro-5-oxofuran-2-acetate lyase | 2,3,5-Trichloro-cis,cis-muconate ⇌ Cl- + 2,5-Dichloro-carboxymethylenebut-2-en-4-olide | cytosol | 5.5.1.7 | NOEMGP_17180 | -
rxn07169_c0: 2-chloro-2,5-dihydro-5-oxofuran-2-acetate lyase (decyclizing) | 2-Chloro-cis,cis-muconate ⇌ Cl- + trans-4-Carboxymethylenebut-2-en-4-olide | cytosol | 5.5.1.7 | NOEMGP_17180 | -
rxn15997_c0: 2,3,5-trichlorodienelactone lyase (decyclizing) | Tetrachloro-cis,cis-muconate ⇌ Cl- + 2,3,5-Trichlorodienelactone | cytosol | 5.5.1.7 | NOEMGP_17180 | -
rxn16079_c0: chloromuconate cycloisomerase | 3,5-Dichloro-2-methylmuconolactone ⇌ H+ + Cl- + 3-Chloro-2-methyldienelactone | cytosol | 5.5.1.7 | NOEMGP_17180 | -
rxn16083_c0: chloromuconate cycloisomerase | 3,5-Dichloro-2-methylmuconate ⇌ Cl- + 2-Chloro-5-methyl-cis-dienelactone | cytosol | 5.5.1.7 | NOEMGP_17180 | -
rxn03612_c0: 4-Methylmuconolactone lyase (decyclizing) | 4-Methylmuconolactone ⇌ H+ + 3-Methyl-cis,cis-muconate | cytosol | 5.5.1.7 | NOEMGP_17180 | -
rxn07907_c0: 5-fluoromuconolactone lyase (decyclizing) | H+ + 2-Fluoro-cis,cis-muconate → 5-Fluoromuconolactone | cytosol | 5.5.1.7 | NOEMGP_17180 | -
rxn16077_c0: chloromuconate chloromuconate | H+ + 3,5-Dichloro-2-methylmuconate ⇌ 3,5-Dichloro-2-methylmuconolactone | cytosol | 5.5.1.7 | NOEMGP_17180 | -